inulin degradation in an organism or community that the file does not name
Subsystem of GCA_023347275.1 (dienerlab/2026_strain_course), a genome-scale metabolic model of an organism or community that the file does not name. It holds 5 reactions and 2 genes.

- H2O + Melitose -> D-Fructose + Melibiose in the cytosol. Raffinose fructohydrolase (EC 3.2.1.26, 3.2.1.48), encoded by CP094468_1_610 or CP094468_1_618.
- H2O + Stachyose -> D-Fructose + Manninotriose in the cytosol. Stachyose fructohydrolase (EC 3.2.1.26, 3.2.1.48), encoded by CP094468_1_610 or CP094468_1_618.
- H2O + 6-Phosphosucrose -> D-glucose-6-phosphate + D-Fructose in the cytosol. Sucrose 6-phosphate fructohydrolase (EC 3.2.1.26, 3.2.1.48), encoded by CP094468_1_610 or CP094468_1_618.
- H2O + Sucrose -> ALPHA-D-GLUCOSE + FRUCTOSE in the cytosol. sucrose alpha-glucohydrolase (EC 3.2.1.26, 3.2.1.48), encoded by CP094468_1_610 or CP094468_1_618.
- H2O + 6-Phosphosucrose -> 6-O-phosphonato-alpha-D-glucopyranose + FRUCTOSE in the cytosol. R06102 (EC 3.2.1.26, 3.2.1.48), encoded by CP094468_1_610 or CP094468_1_618.